Tepidimicrobiaceae_MAG_02_testmultiplegenomes (TheMEMOLab/SalmonMicrobialGenomeAtlas_SMGA): Porphyrin and chlorophyll metabolism
Organism: an organism or community that the file does not name
15 reactions and 6 genes.
The model file names no subsystems; reactions are grouped by the subsystem or pathway that their identifiers have in BiGG, VMH, KEGG or MetaCyc, so a group may be only a fragment of its pathway.

- 2 5-Amino-4-oxopentanoate => 2 H2O + H+ + Porphobilinogen in the cytosol. 5 aminolevulinate hydro lyase adding 5 aminolevulinate and cyclizing porphobilinogen forming (EC 4.2.1.24), encoded by unknown gene.
- H2O + 4 Porphobilinogen => 4 Ammonium + Hydroxymethylbilane in the cytosol. porphobilinogen 4 2 carboxyethyl 3 carboxymethylpyrrol 2 ylmethyltransferase hydrolysing (EC 2.5.1.61, 4.3.1.8), encoded by unknown gene.
- Hydroxymethylbilane => H2O + Uroporphyrinogen III in the cytosol. Hydroxymethylbilane hydro lyasecyclizing (EC 4.2.1.75), encoded by unknown gene.
- ATP + Cob(I)alamin => Inorganic triphosphate + Adenosylcobalamin in the cytosol. ATP cobIalamin Co beta adenosyltransferase (EC 2.5.1.17), encoded by Tepidimicrobiaceae_MAG_02__testmultiplegenomes.RAST.CDS.1997 or Tepidimicrobiaceae_MAG_02__testmultiplegenomes.RAST.CDS.2634.
- N1-(alpha-D-ribosyl)-5,6-dimethylbenzimidazole + Adenosine-GDP-cobinamide <=> H+ + GMP + Adenosylcobalamin in the cytosol. R05223 (EC 2.7.8.26), encoded by Tepidimicrobiaceae_MAG_02__testmultiplegenomes.RAST.CDS.1096.
- 2 H+ + Siroheme <=> Fe2+ + Sirohydrochlorin in the cytosol. S Adenosyl L methionine uroporphyrin III C methyltransferase (EC 4.99.1.4), encoded by Tepidimicrobiaceae_MAG_02__testmultiplegenomes.RAST.CDS.1223.
- NAD+ + Dihydrosirohydrochlorin => 2 H+ + NADH + Sirohydrochlorin in the cytosol. S Adenosyl L methionine uroporphyrin III C methyltransferase (EC 1.3.1.76), encoded by unknown gene.
- Nicotinate D-ribonucleotide + 5,6-Dimethylbenzimidazole => H+ + Nicotinate + N1-(5-Phospho-alpha-D-ribosyl)-5,6-dimethylbenzimidazole in the cytosol. Nicotinate nucleotide dimethylbenzimidazole phospho D ribosyltransferase (EC 2.4.2.21), encoded by unknown gene.
- H2O + N1-(5-Phospho-alpha-D-ribosyl)-5,6-dimethylbenzimidazole => Phosphate + N1-(alpha-D-ribosyl)-5,6-dimethylbenzimidazole in the cytosol. R04594 (EC 3.1.3.73), encoded by unknown gene.
- ATP + H+ + Cob(I)yrinate a,c diamide => Inorganic triphosphate + Adenosyl cobyrinate diamide in the cytosol. ATP cobIyrinic acid a c diamide Cobeta adenosyltransferase (EC 2.5.1.17), encoded by Tepidimicrobiaceae_MAG_02__testmultiplegenomes.RAST.CDS.1997 or Tepidimicrobiaceae_MAG_02__testmultiplegenomes.RAST.CDS.2634.
- 4 ATP + 4 H2O + 4 L-Glutamine + Adenosyl cobyrinate diamide => 4 H+ + 4 ADP + 4 Phosphate + 4 L-Glutamate + Adenosyl-cobyric acid in the cytosol. R05225 (EC 6.3.5.10), encoded by Tepidimicrobiaceae_MAG_02__testmultiplegenomes.RAST.CDS.1094.
- ATP + H+ + Cobinamide => Inorganic triphosphate + Adenosyl cobinamide in the cytosol. ATP cobinamide Cobeta adenosyltransferase (EC 2.5.1.17), encoded by Tepidimicrobiaceae_MAG_02__testmultiplegenomes.RAST.CDS.1997 or Tepidimicrobiaceae_MAG_02__testmultiplegenomes.RAST.CDS.2634.
- ATP + Adenosyl cobinamide => H+ + ADP + Adenosyl cobinamide phosphate in the cytosol. R05221 (EC 2.7.1.156), encoded by Tepidimicrobiaceae_MAG_02__testmultiplegenomes.RAST.CDS.1097.
- GTP + Adenosyl cobinamide phosphate => H+ + Diphosphate + Adenosine-GDP-cobinamide in the cytosol. R05222 (EC 2.7.7.62), encoded by Tepidimicrobiaceae_MAG_02__testmultiplegenomes.RAST.CDS.1097.
- GTP + Adenosyl cobinamide => H+ + GDP + Adenosyl cobinamide phosphate in the cytosol. R06558 (EC 2.7.1.156), encoded by Tepidimicrobiaceae_MAG_02__testmultiplegenomes.RAST.CDS.1097.

Genes: Tepidimicrobiaceae_MAG_02__testmultiplegenomes.RAST.CDS.1997, Tepidimicrobiaceae_MAG_02__testmultiplegenomes.RAST.CDS.2634, Tepidimicrobiaceae_MAG_02__testmultiplegenomes.RAST.CDS.1223, Tepidimicrobiaceae_MAG_02__testmultiplegenomes.RAST.CDS.1097, Tepidimicrobiaceae_MAG_02__testmultiplegenomes.RAST.CDS.1096, Tepidimicrobiaceae_MAG_02__testmultiplegenomes.RAST.CDS.1094